One subsystem of Path2Models BMID000000141618, a genome-scale metabolic model of Nocardioides sp. (strain BAA-499 / JS614): 4 reactions and 19 genes.
The model assigns no subsystems; reactions are grouped by the KEGG pathway of their KEGG reaction, so a group may be only a fragment of its pathway. Arrows are two-way because the pipeline did not curate directions.

1. (3S)-3-hydroxyacyl-CoA hydro-lyase, EC 4.2.1.17
   H2O + 2,3-didehydroadipoyl-CoA ⇌ 3-hydroxyadipyl-CoA  (intracellular)
   Genes: Noca_0288 or Noca_0802 or Noca_2127 or Noca_2726 or Noca_2743 or Noca_4139 or Noca_4562
   KEGG R06942

2. (S)-3-hydroxyacyl-CoA:NAD+ oxidoreductase, EC 1.1.1.157, 1.1.1.35
   H(+) + NADH(2-) + 3-oxoadipyl-CoA(5-) ⇌ 3-hydroxyadipyl-CoA + NAD(+)  (intracellular)
   Genes: Noca_1784 or Noca_4074 or Noca_4294 or Noca_4562 or MetaCyc_GH4V_878_MONOMER or MetaCyc_GH4V_1811_MONOMER or MetaCyc_GH4V_2898_MONOMER or MetaCyc_GH4V_4348_MONOMER or MetaCyc_GH4V_4617_MONOMER
   KEGG R06941

3. cyclohexanol:NAD+ oxidoreductase, EC 1.1.1.1, 1.1.1.163, 1.1.1.243, 1.1.1.245, 1.1.1.90
   H(+) + NADH(2-) + cyclohexanone ⇌ cyclohexanol + NAD(+)  (intracellular)
   Genes: Noca_1176 or Noca_2120
   KEGG R02229

4. 6-oxohexanoate:NADP oxidoreductase, EC 1.2.1.4, 1.2.1.63
   H2O + NADP(+) + 6-oxohexanoate ⇌ 2 H(+) + adipate(2-) + NADPH  (intracellular)
   Genes: Noca_0086 or Noca_4199
   KEGG R05099

Subsystem: Caprolactam degradation